Transport, extracellular in an organism or community that the file does not name
Subsystem of SRR9205683.asm1 (Gibbons-Lab/2021_microbiome_course_data), a genome-scale metabolic model of an organism or community that the file does not name. It holds 37 reactions and 25 genes.
The model file names no subsystems; reactions are grouped by the subsystem or pathway that their identifiers have in BiGG, VMH, KEGG or MetaCyc, so a group may be only a fragment of its pathway.

reaction | equation | compartment | EC | gene rule | PMID
L arabinitol transport via passive diffusion | L Arabinitol [extracellular space] ⇌ L Arabinitol [cytosol] | several | - | - | -
Acetaldehyde reversible transport | Acetaldehyde [extracellular space] ⇌ Acetaldehyde [cytosol] | several | - | none (spontaneous) | -
Transport of N-Acetyl-L-Glutamate, Diffusion | N-Acetyl-L-glutamate [cytosol] ⇌ N-Acetyl-L-glutamate [extracellular space] | several | - | - | -
Alanine-Sodium symporter | L-Alanine [extracellular space] + Sodium [extracellular space] → L-Alanine [cytosol] + Sodium [cytosol] | several | - | k141_62_228 | -
D arabinose reversible transport | D Arabinose [extracellular space] ⇌ D Arabinose [cytosol] | several | - | - | -
L-asparagine transport in via sodium symport | L-Asparagine [extracellular space] + Sodium [extracellular space] → L-Asparagine [cytosol] + Sodium [cytosol] | several | - | k141_62_228 | -
Benzoate transport (diffusion) | Benzoate [extracellular space] ⇌ Benzoate [cytosol] | several | - | none (spontaneous) | -
CAATPS | ATP [cytosol] + 2 Calcium [cytosol] + H2O [cytosol] → ADP [cytosol] + 2 Calcium [extracellular space] + H+ [extracellular space] + Phosphate [cytosol] | several | - | k141_70_235 | -
CO2 transporter via diffusion | CO2 [extracellular space] ⇌ CO2 [cytosol] | several | - | none (spontaneous) | -
Deoxyribose transport via ABC system | ATP [cytosol] + Deoxyribose [extracellular space] + H2O [cytosol] → ADP [cytosol] + Deoxyribose [cytosol] + H+ [cytosol] + Phosphate [cytosol] | several | - | k141_65_5 | -
D lactate transport via proton symport | H+ [extracellular space] + D-Lactate [extracellular space] → H+ [cytosol] + D-Lactate [cytosol] | several | - | k141_60_132 | -
Iron  II  transport | Fe2+ [extracellular space] → Fe2+ [cytosol] | several | - | k141_20_134 or k141_29_193 or k141_57_27 | -
Glycoaldehydye reversible transport | Glycolaldehyde [extracellular space] ⇌ Glycolaldehyde [cytosol] | several | - | - | -
D-glucose transport in via proton symport | D-Glucose [extracellular space] + H+ [extracellular space] → D-Glucose [cytosol] + H+ [cytosol] | several | - | k141_29_8 or k141_70_10 | -
Glycolate transport via diffusion | Glycolate [extracellular space] ⇌ Glycolate [cytosol] | several | - | - | -
Glycolate transport via proton symport, reversible | Glycolate [extracellular space] + H+ [extracellular space] → Glycolate [cytosol] + H+ [cytosol] | several | - | k141_60_132 | -
Glycine transport via sodium symport | Glycine [extracellular space] + Sodium [extracellular space] → Glycine [cytosol] + Sodium [cytosol] | several | - | k141_62_228 | -
Guanine transport | Guanine [extracellular space] ⇌ Guanine [cytosol] | several | - | k141_49_105 | -
H2O transport via diffusion | H2O [extracellular space] ⇌ H2O [cytosol] | several | - | k141_29_8 or k141_80_51 (can also be spontaneous) | -
Potassium reversible transport  via proton symport | H+ [extracellular space] + Potassium [extracellular space] → H+ [cytosol] + Potassium [cytosol] | several | - | k141_29_202 or (k141_20_115 and k141_29_202) | -
Lactose transport via proton symport | H+ [extracellular space] + Lactose [extracellular space] → H+ [cytosol] + Lactose [cytosol] | several | - | - | -
L lactate reversible transport via proton symport | H+ [extracellular space] + L-Lactate [extracellular space] → H+ [cytosol] + L-Lactate [cytosol] | several | - | k141_60_132 | -
D mannose transport in via proton symport | H+ [extracellular space] + D-Mannose [extracellular space] → H+ [cytosol] + D-Mannose [cytosol] | several | - | k141_73_64 | -
Sodium transport (uniport) | Sodium [extracellular space] → Sodium [cytosol] | several | - | k141_29_8 or k141_58_132 | -
Sodium proton antiporter  HNA is 11 | H+ [extracellular space] + Sodium [cytosol] → H+ [cytosol] + Sodium [extracellular space] | several | - | k141_0_18 or k141_29_257 or k141_86_60 or k141_88_11 | -
Ammonia reversible transport | Ammonium [extracellular space] ⇌ Ammonium [cytosol] | several | - | k141_88_50 | -
NO transport (diffusion) | Nitric oxide [extracellular space] ⇌ Nitric oxide [cytosol] | several | - | - | -
Octadecenoate  n C181  transport in via uniport | Octadecenoate (n-C18:1) [extracellular space] ⇌ Octadecenoate (n-C18:1) [cytosol] | several | - | - | -
Heme transport | Protoheme [extracellular space] ⇌ Protoheme [cytosol] | several | - | - | -
Phosphate reversible transport via symport | H+ [extracellular space] + Phosphate [extracellular space] → H+ [cytosol] + Phosphate [cytosol] | several | - | k141_60_146 | -
Na+/Proline-L symporter | Sodium [extracellular space] + L-Proline [extracellular space] → Sodium [cytosol] + L-Proline [cytosol] | several | - | k141_58_132 | -
Spermidine transport in via proton antiport | H+ [extracellular space] + Spermidine [cytosol] → H+ [cytosol] + Spermidine [extracellular space] | several | - | k141_70_10 | -
Succinate transport via proton symport | H+ [extracellular space] + Succinate [extracellular space] → H+ [cytosol] + Succinate [cytosol] | several | - | k141_37_106 | -
Thymine reversible transport via facilated diffusion | Thymine [extracellular space] ⇌ Thymine [cytosol] | several | - | k141_49_105 | -
Uracil transport via facilated diffusion | Uracil [extracellular space] ⇌ Uracil [cytosol] | several | - | k141_49_105 | -
Urea transport via facilitate diffusion | Urea [extracellular space] ⇌ Urea [cytosol] | several | - | k141_29_8 or k141_58_132 or k141_88_79 | -
D xylose reversible transport | D-Xylose [extracellular space] ⇌ D-Xylose [cytosol] | several | - | k141_16_112 or k141_86_67 | -